Lysine degradation in an organism or community that the file does not name
Subsystem of model_Cauris2020 (icakin/Candidas), a genome-scale metabolic model of an organism or community that the file does not name. It holds 12 reactions and 19 genes.

reaction | equation | compartment | EC | gene rule | PMID
N6-(L-1,3-Dicarboxypropyl)-L-lysine + NAD+ + H2O <=> L-Lysine + 2-Oxoglutarate + NADH + H+ | C00003_NAD+ + C00449_N6-(L-1,3-Dicarboxypropyl)-L-lysine + C00001 <-> C00026_2-Oxoglutarate + C00004_NADH + C00080_H+ + C00047_L-Lysine | cytoplasmic | 1.5.1.7 | CJI97_003280 | -
4-Trimethylammoniobutanal + NAD+ + H2O <=> 4-Trimethylammoniobutanoate + NADH + H+ | C01149_4-Trimethylammoniobutanal + C00003_NAD+ + C00001 <-> C00004_NADH + C00080_H+ + C01181_4-Trimethylammoniobutanoate | cytoplasmic | 1.2.1.47, 1.2.1.3 | CJI97_004793 or CJI97_003161 or CJI97_001455 or CJI97_003239 or CJI97_002791 or CJI97_002153 or CJI97_001776 | -
2-Oxoadipate + CoA + NAD+ <=> Glutaryl-CoA + CO2 + NADH + H+ | C00010_CoA + C00322_2-Oxoadipate + C00003_NAD+ <-> C00004_NADH + C00527_Glutaryl-CoA + C00080_H+ + C00011 | cytoplasmic | 2.3.1.61 | - | -
N6,N6,N6-Trimethyl-L-lysine + 2-Oxoglutarate + Oxygen <=> (3S)-3-Hydroxy-N6,N6,N6-trimethyl-L-lysine + Succinate + CO2 | C00007_Oxygen + C00026_2-Oxoglutarate + C00080_H+ + C03793_N6,N6,N6-Trimethyl-L-lysine <-> C00042_Succinate + C01259_(3S)-3-Hydroxy-N6,N6,N6-trimethyl-L-lysine + C00011 | cytoplasmic | 1.14.11.8 | CJI97_000814 | -
N6-(L-1,3-Dicarboxypropyl)-L-lysine + NADP+ + H2O <=> L-Glutamate + L-2-Aminoadipate 6-semialdehyde + NADPH + H+ | C00006_NADP+ + C00449_N6-(L-1,3-Dicarboxypropyl)-L-lysine + C00001 <-> C04076_L-2-Aminoadipate 6-semialdehyde + C00005_NADPH + C00080_H+ + C00025_L-Glutamate | cytoplasmic | 1.5.1.10 | CJI97_001920 | -
L-2-Aminoadipate + 2-Oxoglutarate <=> 2-Oxoadipate + L-Glutamate | C00956_L-2-Aminoadipate + C00026_2-Oxoglutarate <-> C00322_2-Oxoadipate + C00025_L-Glutamate | cytoplasmic | 2.6.1.39 | - | -
S-Adenosyl-L-methionine + Protein N6,N6-dimethyl-L-lysine <=> S-Adenosyl-L-homocysteine + Protein N6,N6,N6-trimethyl-L-lysine | C05545_Protein N6,N6-dimethyl-L-lysine + C00019_S-Adenosyl-L-methionine + C00080_H+ <-> C05546_Protein N6,N6,N6-trimethyl-L-lysine + C00021_S-Adenosyl-L-homocysteine | cytoplasmic | 2.1.1.358, 2.1.1.359, 2.1.1.360, 2.1.1.354, 2.1.1.355, 2.1.1.356, 2.1.1.59, 2.1.1.60 | CJI97_004400 or CJI97_000050 or CJI97_003524 or CJI97_005439 | -
S-Adenosyl-L-methionine + Protein N6-methyl-L-lysine <=> S-Adenosyl-L-homocysteine + Protein N6,N6-dimethyl-L-lysine | C00019_S-Adenosyl-L-methionine + C05544_Protein N6-methyl-L-lysine <-> C05545_Protein N6,N6-dimethyl-L-lysine + C00021_S-Adenosyl-L-homocysteine | cytoplasmic | 2.1.1.359, 2.1.1.362, 2.1.1.360, 2.1.1.354, 2.1.1.355, 2.1.1.356, 2.1.1.357, 2.1.1.59, 2.1.1.60 | CJI97_005439 or CJI97_000050 or CJI97_003524 or CJI97_004400 | -
Protein lysine + S-Adenosyl-L-methionine <=> Protein N6-methyl-L-lysine + S-Adenosyl-L-homocysteine | C02188_Protein lysine + C00019_S-Adenosyl-L-methionine <-> C05544_Protein N6-methyl-L-lysine + C00021_S-Adenosyl-L-homocysteine | cytoplasmic | 2.1.1.359, 2.1.1.361, 2.1.1.360, 2.1.1.354, 2.1.1.355, 2.1.1.356, 2.1.1.357, 2.1.1.59, 2.1.1.60 | CJI97_005439 or CJI97_000050 or CJI97_004400 or CJI97_003524 | -
L-2-Aminoadipate 6-semialdehyde + NADP+ + H2O => L-2-Aminoadipate + NADPH + H+ | C04076_L-2-Aminoadipate 6-semialdehyde + C00006_NADP+ + C00001 -> C00956_L-2-Aminoadipate + C00005_NADPH + C00080_H+ | cytoplasmic | 1.2.1.31 | CJI97_003346 | -
L-2-Aminoadipate 6-semialdehyde + NAD+ + H2O => L-2-Aminoadipate + NADH + H+ | C04076_L-2-Aminoadipate 6-semialdehyde + C00003_NAD+ + C00001 -> C00956_L-2-Aminoadipate + C00004_NADH + C00080_H+ | cytoplasmic | 1.2.1.31 | CJI97_003346 | -
2 Acetyl-CoA => CoA + Acetoacetyl-CoA | 2 C00024_Acetyl-CoA -> C00010_CoA + C00332_Acetoacetyl-CoA | cytoplasmic | 2.3.1.9, 2.3.1.16 | CJI97_005638 or CJI97_003804 or CJI97_005634 or CJI97_001120 | -